L-tyrosine degradation III in an organism or community that the file does not name
Subsystem of Clostridium_sp_M62 (aitorres2/Analysis-of-Metabolic-Interactions-in-a-Synthetic-Consortium-Including-Butyrogenic-Gut-Microbes), a genome-scale metabolic model of an organism or community that the file does not name. It holds 20 reactions and 7 genes.

reaction | equation | compartment | EC | gene rule | PMID
L-Tryptophan:2-oxoglutarate aminotransferase | 2-Oxoglutarate + L-Tryptophan ⇌ L-Glutamate + Indolepyruvate | cytosol | 2.6.1.1, 2.6.1.57, 2.6.1.27 | contig_23_4476_5639 or contig_24_126444_125323 or contig_35_18967_17864 | -
L-Phenylalanine:2-oxoglutarate aminotransferase | 2-Oxoglutarate + L-Phenylalanine ⇌ L-Glutamate + Phenylpyruvate | cytosol | 2.6.1.1, 2.6.1.57, 2.6.1.27 | contig_23_4476_5639 or contig_24_126444_125323 or contig_35_18967_17864 | -
5-Hydroxy-L-tryptophan:2-oxoglutarate aminotransferase | 2-Oxoglutarate + 5-Hydroxy-L-tryptophan ⇌ L-Glutamate + 5-Hydroxyindolepyruvate | cytosol | 2.6.1.1, 2.6.1.57, 2.6.1.27 | contig_23_4476_5639 or contig_24_126444_125323 or contig_35_18967_17864 | -
Ethanol:NAD+ oxidoreductase | NAD + Ethanol ⇌ H+ + NADH + Acetaldehyde | cytosol | 1.1.1.1 | contig_16_146275_145247 | -
Glycerol:NAD+ oxidoreductase | NAD + Glycerol ⇌ H+ + NADH + D-Glyceraldehyde | cytosol | 1.1.1.1 | contig_16_146275_145247 or contig_16_248654_247806 or contig_16_252858_252055 | -
Retinol:NAD+ oxidoreductase | NAD + Retinol ⇌ H+ + NADH + Retinal | cytosol | 1.1.1.1 | contig_16_146275_145247 | -
Propane-1,3-diol:NAD+ 1-oxidoreductase | H+ + NADH + Propanal ⇌ NAD + Optal | cytosol | 1.1.1.1 | contig_16_146275_145247 or contig_36_100739_99648 | -
Phenylethylalcohol:NAD+ oxidoreductase | NAD + 2-phenylethanol ⇌ H+ + NADH + alpha-Tolualdehyde | cytosol | 1.1.1.1 | contig_16_146275_145247 | -
4-Hydroxyphenylethanol:NAD+ oxidoreductase | NAD + Tyrosol ⇌ H+ + NADH + 4-Hydroxyphenylacetaldehyde | cytosol | 1.1.1.1 | contig_16_146275_145247 | -
rxn03282 | NAD + 5beta-Cholestane-3alpha,7alpha,26-triol ⇌ H+ + NADH + 3alpha,7alpha-Dihydroxy-5beta-cholestan-26-al | cytosol | 1.1.1.1 | contig_16_146275_145247 | -
3,4-Dihydroxyphenylethyleneglycol:NAD+ oxidoreductase | NAD + 3,4-Dihydroxyphenylethyleneglycol ⇌ H+ + NADH + 3,4-Dihydroxymandelaldehyde | cytosol | 1.1.1.1 | contig_16_146275_145247 | -
3-Methylbutanol:NAD(P) oxidoreductase | NAD + Isoamyl alcohol ⇌ H+ + NADH + 3-Methylbutanal | cytosol | 1.1.1.1 | contig_16_146275_145247 | -
1-hydroxymethylnaphthalene:NAD+ oxidoreductase | NAD + 1-Naphthalenemethanol ⇌ H+ + NADH + 1-Naphthaldehyde | cytosol | 1.1.1.1 | contig_16_146275_145247 | -
(2-naphthyl)methanol:NAD+ oxidoreductase | NAD + (2-Naphthyl)methanol ⇌ H+ + NADH + 2-Naphthaldehyde | cytosol | 1.1.1.1 | contig_16_146275_145247 | -
Trichloroethanol:NAD+ oxidoreductase | H+ + NADH + Chloral hydrate → H2O + NAD + Trichloroethanol | cytosol | 1.1.1.1 | contig_16_146275_145247 | -
alcophosphamide:NAD+ oxidoreductase | H+ + NADH + Aldophosphamide ⇌ NAD + Alcophosphamide | cytosol | 1.1.1.1 | contig_16_146275_145247 | -
2-phenyl-1,3-propanediol monocarbamate:NAD+ oxidoreductase | NAD + 2-Phenyl-1,3-propanediol monocarbamate ⇌ H+ + NADH + 3-Carbamoyl-2-phenylpropionaldehyde | cytosol | 1.1.1.1 | contig_16_146275_145247 | -
4-hydroxy-5-phenyltetrahydro-1,3-oxazin-2-one:NAD+ oxidoreductase | NAD + 4-Hydroxy-5-phenyltetrahydro-1,3-oxazin-2-one ⇌ H+ + NADH + 5-Phenyl-1,3-oxazinane-2,4-dione | cytosol | 1.1.1.1 | contig_16_146275_145247 | -
trans-3-Chloro-2-propene-1-ol:NAD+ oxidoreductase | NAD + trans-3-Chloro-2-propene-1-ol ⇌ H+ + NADH + 3-Chloroallyl aldehyde | cytosol | 1.1.1.1 | contig_16_146275_145247 | -
cis-3-Chloro-2-propene-1-ol:NAD+ oxidoreductase | NAD + cis-3-Chloro-2-propene-1-ol ⇌ H+ + NADH + cis-3-Chloroallyl aldehyde | cytosol | 1.1.1.1 | contig_16_146275_145247 | -